# Metabolic pathways - Jannaschia ovalis (part 2 of 4)
KEGG pathway jov01100
Organism: Jannaschia ovalis (Prokaryotes > Bacteria > Alphaproteobacteria > Jannaschia)
The steps and any description are KEGG's general ones. This genome's genes are matched to them by orthology.
Only part of this genome's gene assignments is listed here.

Entner-Doudoroff pathway, glucose-6P => glyceraldehyde-3P + pyruvate (module M00008, complete in this genome):
Step 3: 6-Phospho-D-gluconate <=> 2-Dehydro-3-deoxy-6-phospho-D-gluconate. 6-Phospho-D-gluconate <=> 2-Dehydro-3-deoxy-6-phospho-D-gluconate + H2O (R02036, EC 4.2.1.12). Catalysed by phosphogluconate dehydratase: edd (P8627_16155).
Step 4: 2-Dehydro-3-deoxy-6-phospho-D-gluconate <=> D-Glyceraldehyde 3-phosphate + Pyruvate (R05605, EC 4.1.2.14). Catalysed by 2-dehydro-3-deoxyphosphogluconate aldolase / (4S)-4-hydroxy-2-oxoglutarate aldolase: eda (P8627_16160).

Glycine cleavage system (module M00621, complete in this genome):
Step 1: Glycine + Lipoylprotein <=> [Protein]-S8-aminomethyldihydrolipoyllysine + CO2 (R03425, EC 1.4.4.2). Catalysed by glycine cleavage system P protein (glycine dehydrogenase): gcvP (P8627_04570).
Step 2: [Protein]-S8-aminomethyldihydrolipoyllysine + Tetrahydrofolate <=> Dihydrolipoylprotein + 5,10-Methylenetetrahydrofolate + Ammonia (R04125, EC 2.1.2.10). Catalysed by glycine cleavage system T protein (aminomethyltransferase): gcvT (P8627_04580).
Step 3: Dihydrolipoylprotein <=> Lipoylprotein. Dihydrolipoylprotein + NAD+ <=> Lipoylprotein + NADH + H+ (R03815, EC 1.8.1.4). Catalysed by dihydrolipoyl dehydrogenase: lpdA.
Step 4: From the substrate of step 2: Glycine + Tetrahydrofolate <=> Ammonia + 5,10-Methylenetetrahydrofolate. Glycine + Tetrahydrofolate + NAD+ <=> 5,10-Methylenetetrahydrofolate + Ammonia + CO2 + NADH + H+ (R01221, EC 1.4.1.27). Catalysed by glycine cleavage system P protein (glycine dehydrogenase): gcvP; dihydrolipoyl dehydrogenase: lpdA; glycine cleavage system T protein (aminomethyltransferase): gcvT; glycine cleavage system H protein: gcvH (P8627_04575).

Leucine biosynthesis, 2-oxoisovalerate => 2-oxoisocaproate (module M00432, complete in this genome):
Step 1: 3-Methyl-2-oxobutanoic acid + Acetyl-CoA <=> alpha-Isopropylmalate. alpha-Isopropylmalate + CoA <=> Acetyl-CoA + 3-Methyl-2-oxobutanoic acid + H2O (R01213, EC 2.3.3.13). Catalysed by 2-isopropylmalate synthase: cimA (P8627_16180).
Step 2: alpha-Isopropylmalate => (2R,3S)-3-Isopropylmalate. alpha-Isopropylmalate <=> 2-Isopropylmaleate + H2O (R03968, EC 4.2.1.33). Catalysed by 3-isopropylmalate/(R)-2-methylmalate dehydratase large subunit: leuC (P8627_09125); 3-isopropylmalate/(R)-2-methylmalate dehydratase small subunit: leuD (P8627_08170). Then: (2R,3S)-3-Isopropylmalate <=> 2-Isopropylmaleate + H2O (R04001, EC 4.2.1.33). Catalysed by 3-isopropylmalate/(R)-2-methylmalate dehydratase large subunit: leuC; 3-isopropylmalate/(R)-2-methylmalate dehydratase small subunit: leuD.
Step 3: (2R,3S)-3-Isopropylmalate <=> 4-Methyl-2-oxopentanoate. (2R,3S)-3-Isopropylmalate + NAD+ <=> (2S)-2-Isopropyl-3-oxosuccinate + NADH + H+ (R04426, EC 1.1.1.85). Catalysed by 3-isopropylmalate dehydrogenase: P8627_01915. Then: 4-Methyl-2-oxopentanoate + CO2 <=> (2S)-2-Isopropyl-3-oxosuccinate (R01652). Non-enzymatic.

dTDP-L-Rha biosynthesis, Glc-1P => dTDP-L-Rha (module M00793, complete in this genome):
Step 1: D-Glucose 1-phosphate <=> dTDP-glucose. dTTP + D-Glucose 1-phosphate <=> Diphosphate + dTDP-glucose (R02328, EC 2.7.7.24). Catalysed by glucose-1-phosphate thymidylyltransferase: rfbA (P8627_09530).
Step 2: dTDP-glucose <=> dTDP-4-oxo-6-deoxy-D-glucose. dTDP-glucose <=> dTDP-4-oxo-6-deoxy-D-glucose + H2O (R06513, EC 4.2.1.46). Catalysed by dTDP-glucose 4,6-dehydratase: rfbB (P8627_09540).
Step 3: dTDP-4-oxo-6-deoxy-D-glucose <=> dTDP-4-dehydro-beta-L-rhamnose (R06514, EC 5.1.3.13). Catalysed by dTDP-4-dehydrorhamnose 3,5-epimerase: rfbC (P8627_09545).
Step 4: dTDP-4-dehydro-beta-L-rhamnose <=> dTDP-L-rhamnose. dTDP-L-rhamnose + NADP+ <=> dTDP-4-dehydro-beta-L-rhamnose + NADPH + H+ (R02777, EC 1.1.1.133). Catalysed by dTDP-4-dehydrorhamnose reductase: rfbD (P8627_09535).

Lipoic acid biosynthesis, plants and bacteria, octanoyl-ACP => dihydrolipoyl-E2/H (module M00881, complete in this genome):
Step 1: Octanoyl-[acp] <=> [Lipoyl-carrier protein E2]-N6-octanoyl-L-lysine. Octanoyl-[acp] + Lipoyl-carrier protein E2 <=> [Lipoyl-carrier protein E2]-N6-octanoyl-L-lysine + Acyl-carrier protein (R12427, EC 2.3.1.181). Catalysed by lipoyl(octanoyl) transferase: lipB (P8627_01065).
Step 2: [Lipoyl-carrier protein E2]-N6-octanoyl-L-lysine <=> Enzyme N6-(dihydrolipoyl)lysine. [Lipoyl-carrier protein E2]-N6-octanoyl-L-lysine + [Fe-S] cluster scaffold protein carrying a [4Fe-4S]2+ cluster + 2 S-Adenosyl-L-methionine + 2 Reduced [2Fe-2S] ferredoxin + 8 H+ <=> Enzyme N6-(dihydrolipoyl)lysine + [Fe-S] cluster scaffold protein + 2 Hydrogen sulfide + 4 Fe2+ + 2 L-Methionine + 2 5'-Deoxyadenosine + 2 Oxidized [2Fe-2S] ferredoxin (R12423, EC 2.8.1.8). Catalysed by lipoyl synthase: lipA (P8627_16210).
Step 3: From the substrate of step 1: Octanoyl-[acp] <=> [Glycine cleavage system H]-N6-octanoyl-L-lysine. Octanoyl-[acp] + Glycine cleavage system H <=> [Glycine cleavage system H]-N6-octanoyl-L-lysine + Acyl-carrier protein (R12428, EC 2.3.1.181). Catalysed by lipoyl(octanoyl) transferase: lipB.
Step 4: [Glycine cleavage system H]-N6-octanoyl-L-lysine <=> Dihydrolipoylprotein. [Glycine cleavage system H]-N6-octanoyl-L-lysine + [Fe-S] cluster scaffold protein carrying a [4Fe-4S]2+ cluster + 2 S-Adenosyl-L-methionine + 2 Reduced [2Fe-2S] ferredoxin + 8 H+ <=> Dihydrolipoylprotein + [Fe-S] cluster scaffold protein + 2 Hydrogen sulfide + 4 Fe2+ + 2 L-Methionine + 2 5'-Deoxyadenosine + 2 Oxidized [2Fe-2S] ferredoxin (R12424, EC 2.8.1.8). Catalysed by lipoyl synthase: lipA.

Betaine biosynthesis, choline => betaine (module M00555, complete in this genome):
Step 1: Choline <=> Betaine aldehyde. Choline + Acceptor <=> Betaine aldehyde + Reduced acceptor (R01025, EC 1.1.99.1). Catalysed by choline dehydrogenase: betA (P8627_09715).
Step 2: Betaine aldehyde <=> Betaine. Betaine aldehyde + NAD+ + H2O <=> Betaine + NADH + 2 H+ (R02565, EC 1.2.1.8). Catalysed by betaine-aldehyde dehydrogenase: betB (P8627_09710). Alternatively: Betaine aldehyde + NADP+ + H2O <=> Betaine + NADPH + 2 H+ (R02566, EC 1.2.1.8). Catalysed by betaine-aldehyde dehydrogenase: betB.

Adenine ribonucleotide biosynthesis, IMP => ADP,ATP (module M00049, complete in this genome):
Step 1: IMP <=> N6-(1,2-Dicarboxyethyl)-AMP. Reaction R01135.
Step 2: N6-(1,2-Dicarboxyethyl)-AMP <=> AMP. N6-(1,2-Dicarboxyethyl)-AMP <=> Fumarate + AMP (R01083, EC 4.3.2.2). Catalysed by adenylosuccinate lyase: purB.
Step 3: AMP => ADP. Reaction R00127 or R00333.
Step 4: ADP <=> ATP. ATP + NDP <=> ADP + Nucleoside triphosphate (R00331, EC 2.7.4.6). Catalysed by nucleoside-diphosphate kinase: ndk.

Cobalamin biosynthesis, cobyrinate a,c-diamide => cobalamin (module M00122, partly present):
Step 1: Cob(II)yrinate a,c diamide <=> Adenosyl cobyrinate a,c diamide. 2 ATP + 2 Cob(II)yrinate a,c diamide + [Reduced NADPH---hemoprotein reductase] <=> 2 Triphosphate + 2 Adenosyl cobyrinate a,c diamide + [Oxidized NADPH---hemoprotein reductase] (R12184, EC 2.5.1.17). Catalysed by cob(I)alamin adenosyltransferase: cobO (P8627_03955).
Step 2: Adenosyl cobyrinate a,c diamide <=> Adenosyl cobyrinate hexaamide. Reaction R05225.
Step 3: Adenosyl cobyrinate hexaamide <=> Adenosyl cobinamide. ATP + Adenosyl cobyrinate hexaamide + (R)-1-Aminopropan-2-ol <=> ADP + Orthophosphate + Adenosyl cobinamide (R07302, EC 6.3.1.10). Catalysed by adenosylcobinamide-phosphate synthase: cbiB (P8627_03890).
Step 4: Adenosyl cobinamide <=> Adenosyl cobinamide phosphate. Adenosyl cobinamide + ATP <=> Adenosyl cobinamide phosphate + ADP (R05221, EC 2.7.1.156). Catalysed by adenosylcobinamide kinase / adenosylcobinamide-phosphate guanylyltransferase: cobU (P8627_07110). Alternatively: Adenosyl cobinamide + GTP <=> Adenosyl cobinamide phosphate + GDP (R06558, EC 2.7.1.156). Catalysed by adenosylcobinamide kinase / adenosylcobinamide-phosphate guanylyltransferase: cobU.
- Alternative to steps 3-4: Adenosyl cobyrinate hexaamide <=> Adenosyl cobinamide phosphate. Adenosyl cobyrinate hexaamide + D-1-Aminopropan-2-ol O-phosphate + ATP <=> Adenosyl cobinamide phosphate + ADP + Orthophosphate (R06529, EC 6.3.1.10). Catalysed by adenosylcobinamide-phosphate synthase: cbiB.
Step 5: Adenosyl cobinamide phosphate <=> Adenosine-GDP-cobinamide. Adenosyl cobinamide phosphate + GTP <=> Adenosine-GDP-cobinamide + Diphosphate (R05222, EC 2.7.7.62). Catalysed by adenosylcobinamide kinase / adenosylcobinamide-phosphate guanylyltransferase: cobU.
Step 6: New starting compound: Dimethylbenzimidazole <=> N1-(5-Phospho-alpha-D-ribosyl)-5,6-dimethylbenzimidazole. Nicotinate D-ribonucleotide + Dimethylbenzimidazole <=> Nicotinate + N1-(5-Phospho-alpha-D-ribosyl)-5,6-dimethylbenzimidazole + H+ (R04148, EC 2.4.2.21). Catalysed by nicotinate-nucleotide--dimethylbenzimidazole phosphoribosyltransferase: cobT (P8627_03710).
Step 7: N1-(5-Phospho-alpha-D-ribosyl)-5,6-dimethylbenzimidazole <=> alpha-Ribazole. Reaction R04594.
Step 8: Adenosine-GDP-cobinamide + alpha-Ribazole <=> Cobamide coenzyme. Cobamide coenzyme + GMP <=> Adenosine-GDP-cobinamide + alpha-Ribazole (R05223, EC 2.7.8.26). Catalysed by adenosylcobinamide-GDP ribazoletransferase: cobS (P8627_03715).

Reductive pentose phosphate cycle (Calvin cycle) (module M00165, partly present):
Step 1: CO2 + D-Ribulose 1,5-bisphosphate <=> 3-Phospho-D-glycerate. Reaction R00024.
Step 2: 3-Phospho-D-glycerate <=> 3-Phospho-D-glyceroyl phosphate. Reaction R01512.
Step 3: 3-Phospho-D-glyceroyl phosphate <=> D-Glyceraldehyde 3-phosphate. Reaction R01061 or R01063.
Step 4: D-Glyceraldehyde 3-phosphate <=> Glycerone phosphate. Reaction R01015 (tpiA), as in step 1 of module M00002.
Step 5: D-Glyceraldehyde 3-phosphate + Glycerone phosphate <=> D-Fructose 1,6-bisphosphate. Reaction R01068.
Step 6: D-Fructose 1,6-bisphosphate <=> D-Fructose 6-phosphate. D-Fructose 1,6-bisphosphate + H2O <=> D-Fructose 6-phosphate + Orthophosphate (R00762, EC 3.1.3.11). Catalysed by fructose-1,6-bisphosphatase II / sedoheptulose-1,7-bisphosphatase: glpX (P8627_01360).
Step 7: D-Fructose 6-phosphate + D-Glyceraldehyde 3-phosphate <=> D-Erythrose 4-phosphate + D-Xylulose 5-phosphate. Reaction R01067 (tkt), as in step 8 of module M00004.
Step 8: D-Erythrose 4-phosphate + Glycerone phosphate <=> Sedoheptulose 1,7-bisphosphate. Reaction R01829.
Step 9: From the product of step 7: D-Erythrose 4-phosphate + D-Fructose 6-phosphate <=> Sedoheptulose 7-phosphate + D-Glyceraldehyde 3-phosphate. Reaction R08575 (fsa), as in step 7 of module M00004.
Step 10: From the product of step 8: Sedoheptulose 1,7-bisphosphate <=> Sedoheptulose 7-phosphate. Sedoheptulose 1,7-bisphosphate + H2O <=> Sedoheptulose 7-phosphate + Orthophosphate (R01845, EC 3.1.3.11, 3.1.3.37). Catalysed by fructose-1,6-bisphosphatase II / sedoheptulose-1,7-bisphosphatase: glpX.
Step 11: Sedoheptulose 7-phosphate + D-Glyceraldehyde 3-phosphate <=> D-Ribose 5-phosphate + D-Xylulose 5-phosphate. Reaction R01641 (tkt), as in step 6 of module M00004.
Step 12: D-Ribose 5-phosphate <=> D-Ribulose 5-phosphate. Reaction R01056 (rpiA, rpiB), as in step 5 of module M00004.
Step 13: From the product of step 11: D-Xylulose 5-phosphate <=> D-Ribulose 5-phosphate. Reaction R01529 (rpe), as in step 4 of module M00004.
Step 14: D-Ribulose 5-phosphate <=> D-Ribulose 1,5-bisphosphate. Reaction R01523.

Histidine biosynthesis, PRPP => histidine (module M00026, partly present):
Step 1: 5-Phospho-alpha-D-ribose 1-diphosphate <=> 1-(5-Phospho-D-ribosyl)-ATP. 1-(5-Phospho-D-ribosyl)-ATP + Diphosphate <=> ATP + 5-Phospho-alpha-D-ribose 1-diphosphate (R01071, EC 2.4.2.17). Catalysed by ATP phosphoribosyltransferase: hisG (P8627_10985).
Step 2: 1-(5-Phospho-D-ribosyl)-ATP <=> Phosphoribosyl-AMP. Reaction R04035.
Step 3: Phosphoribosyl-AMP <=> 5-(5-Phospho-D-ribosylaminoformimino)-1-(5-phosphoribosyl)-imidazole-4-carboxamide. Phosphoribosyl-AMP + H2O <=> 5-(5-Phospho-D-ribosylaminoformimino)-1-(5-phosphoribosyl)-imidazole-4-carboxamide (R04037, EC 3.5.4.19). Catalysed by phosphoribosyl-AMP cyclohydrolase: hisI (P8627_16150).
Step 4: 5-(5-Phospho-D-ribosylaminoformimino)-1-(5-phosphoribosyl)-imidazole-4-carboxamide <=> N-(5'-Phospho-D-1'-ribulosylformimino)-5-amino-1-(5''-phospho-D-ribosyl)-4-imidazolecarboxamide (R04640, EC 5.3.1.16). Catalysed by phosphoribosylformimino-5-aminoimidazole carboxamide ribotide isomerase: hisA (P8627_13045).
Step 5: N-(5'-Phospho-D-1'-ribulosylformimino)-5-amino-1-(5''-phospho-D-ribosyl)-4-imidazolecarboxamide <=> D-erythro-1-(Imidazol-4-yl)glycerol 3-phosphate. N-(5'-Phospho-D-1'-ribulosylformimino)-5-amino-1-(5''-phospho-D-ribosyl)-4-imidazolecarboxamide + L-Glutamine <=> D-erythro-1-(Imidazol-4-yl)glycerol 3-phosphate + 1-(5'-Phosphoribosyl)-5-amino-4-imidazolecarboxamide + L-Glutamate (R04558, EC 4.3.2.10). Catalysed by imidazole glycerol-phosphate synthase subunit HisF: hisF (P8627_13025); imidazole glycerol-phosphate synthase subunit HisH: hisH (P8627_13055).
Step 6: D-erythro-1-(Imidazol-4-yl)glycerol 3-phosphate <=> 3-(Imidazol-4-yl)-2-oxopropyl phosphate. D-erythro-1-(Imidazol-4-yl)glycerol 3-phosphate <=> 3-(Imidazol-4-yl)-2-oxopropyl phosphate + H2O (R03457, EC 4.2.1.19). Catalysed by imidazoleglycerol-phosphate dehydratase: hisB (P8627_13060).
Step 7: 3-(Imidazol-4-yl)-2-oxopropyl phosphate <=> L-Histidinol phosphate. Reaction R03243.
Step 8: L-Histidinol phosphate <=> L-Histidinol. Reaction R03013.
Step 9: L-Histidinol <=> L-Histidinal. L-Histidinol + NAD+ <=> L-Histidinal + NADH + H+ (R03012, EC 1.1.1.23). Catalysed by histidinol dehydrogenase: hisD (P8627_13250).
Step 10: L-Histidinal <=> L-Histidine. L-Histidinal + H2O + NAD+ <=> L-Histidine + NADH + H+ (R01163, EC 1.1.1.23). Catalysed by histidinol dehydrogenase: hisD.

Heme biosynthesis, plants and bacteria, glutamate => heme (module M00121, partly present):
Step 1: L-Glutamate <=> L-Glutamyl-tRNA(Glu). tRNA(Glu) + L-Glutamate + ATP <=> L-Glutamyl-tRNA(Glu) + Diphosphate + AMP (R05578, EC 6.1.1.17). Catalysed by glutamyl-tRNA synthetase: gltX (P8627_14140), gltX (P8627_16055).
Step 2: L-Glutamyl-tRNA(Glu) <=> (S)-4-Amino-5-oxopentanoate. Reaction R04109.
Step 3: (S)-4-Amino-5-oxopentanoate <=> 5-Aminolevulinate. Reaction R02272.
Step 4: 5-Aminolevulinate <=> Porphobilinogen. 2 5-Aminolevulinate <=> Porphobilinogen + 2 H2O (R00036, EC 4.2.1.24). Catalysed by porphobilinogen synthase: hemB (P8627_03555).
Step 5: Porphobilinogen <=> Hydroxymethylbilane. 4 Porphobilinogen + H2O <=> Hydroxymethylbilane + 4 Ammonia (R00084, EC 2.5.1.61). Catalysed by hydroxymethylbilane synthase: hemC (P8627_04205).
Step 6: Hydroxymethylbilane <=> Uroporphyrinogen III. Reaction R03165.
Step 7: Uroporphyrinogen III <=> Coproporphyrinogen III. Uroporphyrinogen III <=> Coproporphyrinogen III + 4 CO2 (R03197, EC 4.1.1.37). Catalysed by uroporphyrinogen decarboxylase: hemE (P8627_04210).
Step 8: Coproporphyrinogen III <=> Protoporphyrinogen IX. Coproporphyrinogen III + Oxygen <=> Protoporphyrinogen IX + 2 CO2 + 2 H2O (R03220, EC 1.3.3.3). Catalysed by coproporphyrinogen III oxidase: hemF (P8627_04225). Alternatively: Coproporphyrinogen III + 2 S-Adenosyl-L-methionine <=> Protoporphyrinogen IX + 2 CO2 + 2 L-Methionine + 2 5'-Deoxyadenosine (R06895, EC 1.3.98.3). Catalysed by oxygen-independent coproporphyrinogen III oxidase: hemN (P8627_13640).
Step 9: Protoporphyrinogen IX <=> Protoporphyrin. Reaction R03222 or R09489 or R12605.
Step 10: Protoporphyrin <=> Heme. Protoporphyrin + Fe2+ <=> Heme + 2 H+ (R00310, EC 4.98.1.1). Catalysed by protoporphyrin/coproporphyrin ferrochelatase: hemH (P8627_09085).

KDO2-lipid A biosynthesis, Raetz pathway, LpxL-LpxM type (module M00060, partly present):
Step 1: UDP-N-acetyl-alpha-D-glucosamine <=> UDP-3-O-(3-hydroxytetradecanoyl)-N-acetylglucosamine. (3R)-3-Hydroxytetradecanoyl-[acyl-carrier protein] + UDP-N-acetyl-alpha-D-glucosamine <=> Acyl-carrier protein + UDP-3-O-(3-hydroxytetradecanoyl)-N-acetylglucosamine (R04567, EC 2.3.1.129). Catalysed by UDP-N-acetylglucosamine acyltransferase: lpxA (P8627_00310).
Step 2: UDP-3-O-(3-hydroxytetradecanoyl)-N-acetylglucosamine <=> UDP-3-O-(3-hydroxytetradecanoyl)-D-glucosamine. UDP-3-O-(3-hydroxytetradecanoyl)-N-acetylglucosamine + H2O <=> UDP-3-O-(3-hydroxytetradecanoyl)-D-glucosamine + Acetate (R04587, EC 3.5.1.108). Catalysed by UDP-3-O-[3-hydroxymyristoyl] N-acetylglucosamine deacetylase: lpxC (P8627_01835).
Step 3: UDP-3-O-(3-hydroxytetradecanoyl)-D-glucosamine <=> UDP-2,3-bis(3-hydroxytetradecanoyl)glucosamine. UDP-3-O-(3-hydroxytetradecanoyl)-D-glucosamine + (3R)-3-Hydroxytetradecanoyl-[acyl-carrier protein] <=> UDP-2,3-bis(3-hydroxytetradecanoyl)glucosamine + Acyl-carrier protein (R04550, EC 2.3.1.191). Catalysed by UDP-3-O-[3-hydroxymyristoyl] glucosamine N-acyltransferase: lpxD (P8627_15990).
Step 4: UDP-2,3-bis(3-hydroxytetradecanoyl)glucosamine <=> Lipid X. UDP-2,3-bis(3-hydroxytetradecanoyl)glucosamine + H2O <=> UMP + Lipid X (R04549, EC 3.6.1.54). Catalysed by UDP-2,3-diacylglucosamine hydrolase: lpxI (P8627_00305).
Step 5: UDP-2,3-bis(3-hydroxytetradecanoyl)glucosamine + Lipid X <=> Lipid A disaccharide. UDP-2,3-bis(3-hydroxytetradecanoyl)glucosamine + Lipid X <=> UDP + Lipid A disaccharide (R04606, EC 2.4.1.182). Catalysed by lipid-A-disaccharide synthase: lpxB (P8627_00300).
Step 6: Lipid A disaccharide <=> 2,3,2'3'-Tetrakis(3-hydroxytetradecanoyl)-D-glucosaminyl-1,6-beta-D-glucosamine 1,4'-bisphosphate. ATP + Lipid A disaccharide <=> ADP + 2,3,2'3'-Tetrakis(3-hydroxytetradecanoyl)-D-glucosaminyl-1,6-beta-D-glucosamine 1,4'-bisphosphate (R04657, EC 2.7.1.130). Catalysed by tetraacyldisaccharide 4'-kinase: lpxK (P8627_09785).
Step 7: 2,3,2'3'-Tetrakis(3-hydroxytetradecanoyl)-D-glucosaminyl-1,6-beta-D-glucosamine 1,4'-bisphosphate <=> 3-Deoxy-D-manno-octulosonyl-lipid IV(A). Reaction R04658.
Step 8: 3-Deoxy-D-manno-octulosonyl-lipid IV(A) <=> KDO2-lipid IVA. Reaction R05074.
Step 9: KDO2-lipid IVA <=> Lauroyl-KDO2-lipid IV(A). Reaction R05146.
Step 10: Lauroyl-KDO2-lipid IV(A) <=> KDO2-lipid A. Reaction R05075.

Pimeloyl-ACP biosynthesis, BioC-BioH pathway, malonyl-ACP => pimeloyl-ACP (module M00572, partly present):
Step 1: Malonyl-[acyl-carrier protein] <=> Malonyl-[acp] methyl ester. Reaction R09543.
Step 2: Malonyl-[acp] methyl ester <=> 3-Ketoglutaryl-[acp] methyl ester. Malonyl-[acp] methyl ester + Malonyl-[acyl-carrier protein] <=> 3-Ketoglutaryl-[acp] methyl ester + CO2 + Acyl-carrier protein (R10115, EC 2.3.1.179, 2.3.1.41). Catalysed by 3-oxoacyl-[acyl-carrier-protein] synthase I: fabB; 3-oxoacyl-[acyl-carrier-protein] synthase II: fabF.
Step 3: 3-Ketoglutaryl-[acp] methyl ester <=> 3-Hydroxyglutaryl-[acp] methyl ester. 3-Ketoglutaryl-[acp] methyl ester + NADPH + H+ <=> 3-Hydroxyglutaryl-[acp] methyl ester + NADP+ (R10116, EC 1.1.1.100). Catalysed by 3-oxoacyl-[acyl-carrier protein] reductase: P8627_11895.
Step 4: 3-Hydroxyglutaryl-[acp] methyl ester <=> Enoylglutaryl-[acp] methyl ester. 3-Hydroxyglutaryl-[acp] methyl ester <=> Enoylglutaryl-[acp] methyl ester + H2O (R10117, EC 4.2.1.59). Catalysed by 3-hydroxyacyl-[acyl-carrier-protein] dehydratase: fabZ.
Step 5: Enoylglutaryl-[acp] methyl ester <=> Glutaryl-[acp] methyl ester. Reaction R10118.
Step 6: Glutaryl-[acp] methyl ester <=> 3-Ketopimeloyl-[acp] methyl ester. Glutaryl-[acp] methyl ester + Malonyl-[acyl-carrier protein] <=> 3-Ketopimeloyl-[acp] methyl ester + CO2 + Acyl-carrier protein (R10119, EC 2.3.1.179, 2.3.1.41). Catalysed by 3-oxoacyl-[acyl-carrier-protein] synthase I: fabB; 3-oxoacyl-[acyl-carrier-protein] synthase II: fabF.
Step 7: 3-Ketopimeloyl-[acp] methyl ester <=> 3-Hydroxypimeloyl-[acp] methyl ester. 3-Ketopimeloyl-[acp] methyl ester + NADPH + H+ <=> 3-Hydroxypimeloyl-[acp] methyl ester + NADP+ (R10120, EC 1.1.1.100). Catalysed by 3-oxoacyl-[acyl-carrier protein] reductase: P8627_11895.
Step 8: 3-Hydroxypimeloyl-[acp] methyl ester <=> Enoylpimeloyl-[acp] methyl ester. 3-Hydroxypimeloyl-[acp] methyl ester <=> Enoylpimeloyl-[acp] methyl ester + H2O (R10121, EC 4.2.1.59). Catalysed by 3-hydroxyacyl-[acyl-carrier-protein] dehydratase: fabZ.
Step 9: Enoylpimeloyl-[acp] methyl ester <=> Pimeloyl-[acyl-carrier protein] methyl ester. Reaction R10122.
Step 10: Pimeloyl-[acyl-carrier protein] methyl ester <=> Pimeloyl-[acyl-carrier protein]. Reaction R09725.

Cobalamin biosynthesis, aerobic, uroporphyrinogen III => precorrin 2 => cobyrinate a,c-diamide (module M00925, partly present):
Step 1: Uroporphyrinogen III <=> Precorrin 2. 2 S-Adenosyl-L-methionine + Uroporphyrinogen III <=> 2 S-Adenosyl-L-homocysteine + Precorrin 2 (R03194, EC 2.1.1.107). Catalysed by uroporphyrin-III C-methyltransferase / precorrin-2 dehydrogenase / sirohydrochlorin ferrochelatase: cysG (P8627_13950); uroporphyrin-III C-methyltransferase: cobA (P8627_15815).
Step 2: Precorrin 2 <=> Precorrin 3A. S-Adenosyl-L-methionine + Precorrin 2 <=> S-Adenosyl-L-homocysteine + Precorrin 3A + H+ (R03948, EC 2.1.1.130). Catalysed by precorrin-2/cobalt-factor-2 C20-methyltransferase: cobI (P8627_06135).
Step 3: Precorrin 3A <=> Precorrin 3B. Reaction R05217.
Step 4: Precorrin 3B <=> Precorrin 4. S-Adenosyl-L-methionine + Precorrin 3B <=> S-Adenosyl-L-homocysteine + Precorrin 4 (R05180, EC 2.1.1.131). Catalysed by cobalt-precorrin 5A hydrolase / cobalt-factor III methyltransferase / precorrin-3B C17-methyltransferase: cobJ (P8627_06130).
Step 5: Precorrin 4 <=> Precorrin 5. S-Adenosyl-L-methionine + Precorrin 4 <=> S-Adenosyl-L-homocysteine + Precorrin 5 (R05181, EC 2.1.1.133). Catalysed by precorrin-4/cobalt-precorrin-4 C11-methyltransferase: cobM (P8627_06120).
Step 6: Precorrin 5 <=> Precorrin 6X. Reaction R05219.
Step 7: Precorrin 6X <=> Precorrin 6Y. Reaction R05150.
Step 8: Precorrin 6Y <=> Precorrin 8X. 2 S-Adenosyl-L-methionine + Precorrin 6Y <=> 2 S-Adenosyl-L-homocysteine + Precorrin 8X + CO2 (R05149, EC 2.1.1.132). Catalysed by precorrin-6B C5,15-methyltransferase / cobalt-precorrin-6B C5,C15-methyltransferase: cbiE (P8627_06140).
Step 9: Precorrin 8X <=> Hydrogenobyrinate. Reaction R05177.
Step 10: Hydrogenobyrinate <=> Hydrogenobyrinate a,c diamide. Reaction R05224.
Step 11: Hydrogenobyrinate a,c diamide <=> Cob(II)yrinate a,c diamide. Hydrogenobyrinate a,c diamide + Cobalt ion + ATP + H2O <=> Cob(II)yrinate a,c diamide + Orthophosphate + ADP + H+ (R05227, EC 6.6.1.2). Catalysed by cobaltochelatase CobN: cobN (P8627_03935); cobaltochelatase CobS: cobS (P8627_13390); cobaltochelatase CobT: cobT (P8627_13380).

Adenine ribonucleotide degradation, AMP => Urate (module M00958, partly present):
Step 1: AMP <=> IMP. Reaction R00181.
Step 2: IMP <=> Inosine. IMP + H2O <=> Inosine + Orthophosphate (R01126, EC 3.1.3.5). Catalysed by 5'/3'-nucleotidase: surE (P8627_15000).
Step 3: From the substrate of step 1: AMP <=> Adenosine. AMP + H2O <=> Adenosine + Orthophosphate (R00183, EC 3.1.3.5). Catalysed by 5'/3'-nucleotidase: surE.
Step 4: Adenosine <=> Inosine. Adenosine + H2O <=> Inosine + Ammonia (R01560, EC 3.5.4.4). Catalysed by adenosine deaminase: P8627_14165; purine-nucleoside/S-methyl-5'-thioadenosine phosphorylase / adenosine deaminase: pgeF (P8627_11265).
Step 5: Inosine <=> Hypoxanthine. Inosine + Orthophosphate <=> Hypoxanthine + alpha-D-Ribose 1-phosphate (R01863, EC 2.4.2.1). Catalysed by purine-nucleoside phosphorylase: deoD (P8627_07340); purine-nucleoside/S-methyl-5'-thioadenosine phosphorylase / adenosine deaminase: pgeF.
Step 6: Hypoxanthine <=> Xanthine. Hypoxanthine + NAD+ + H2O <=> Xanthine + NADH + H+ (R01768, EC 1.17.1.4). Catalysed by xanthine dehydrogenase YagS FAD-binding subunit: P8627_00235.
Step 7: Xanthine <=> Urate. Xanthine + NAD+ + H2O <=> Urate + NADH + H+ (R02103, EC 1.17.1.4). Catalysed by xanthine dehydrogenase YagS FAD-binding subunit: P8627_00235.

Siroheme biosynthesis, glutamyl-tRNA => siroheme (module M00846, partly present):
Step 1: L-Glutamyl-tRNA(Glu) <=> (S)-4-Amino-5-oxopentanoate. Reaction R04109.
Step 2: (S)-4-Amino-5-oxopentanoate <=> 5-Aminolevulinate. Reaction R02272.
Step 3: 5-Aminolevulinate <=> Porphobilinogen. Reaction R00036 (hemB), as in step 4 of module M00121.
Step 4: Porphobilinogen <=> Hydroxymethylbilane. Reaction R00084 (hemC), as in step 5 of module M00121.
Step 5: Hydroxymethylbilane <=> Uroporphyrinogen III. Reaction R03165.
Step 6: Uroporphyrinogen III <=> Precorrin 2. Reaction R03194 (cysG, cobA), as in step 1 of module M00925.
Step 7: Precorrin 2 <=> Sirohydrochlorin. Precorrin 2 + NAD+ <=> Sirohydrochlorin + NADH + H+ (R03947, EC 1.3.1.76). Catalysed by uroporphyrin-III C-methyltransferase / precorrin-2 dehydrogenase / sirohydrochlorin ferrochelatase: cysG.
Step 8: Sirohydrochlorin <=> Siroheme. Siroheme + 2 H+ <=> Fe2+ + Sirohydrochlorin (R02864, EC 4.99.1.4). Catalysed by uroporphyrin-III C-methyltransferase / precorrin-2 dehydrogenase / sirohydrochlorin ferrochelatase: cysG.

Arginine biosynthesis, glutamate => acetylcitrulline => arginine (module M00845, partly present):
Step 1: L-Glutamate <=> N-Acetyl-L-glutamate. Reaction R00259.
Step 2: N-Acetyl-L-glutamate <=> N-Acetyl-L-glutamate 5-phosphate. Reaction R02649 (argB), as in step 2 of module M00028.
Step 3: N-Acetyl-L-glutamate 5-phosphate <=> N-Acetyl-L-glutamate 5-semialdehyde. Reaction R03443 (argC), as in step 3 of module M00028.
Step 4: N-Acetyl-L-glutamate 5-semialdehyde <=> N-Acetylornithine. Reaction R02283 (P8627_03745), as in step 4 of module M00028.
Step 5: N-Acetylornithine + Carbamoyl phosphate <=> N-Acetyl-L-citrulline. Reaction R07245.
Step 6: N-Acetyl-L-citrulline <=> L-Citrulline. N-Acetyl-L-citrulline + H2O <=> Acetate + L-Citrulline (R09107, EC 3.5.1.16). Catalysed by acetylornithine deacetylase: argE.
Step 7: L-Citrulline + L-Aspartate <=> N-(L-Arginino)succinate. Reaction R01954.
Step 8: N-(L-Arginino)succinate <=> L-Arginine + Fumarate. N-(L-Arginino)succinate <=> Fumarate + L-Arginine (R01086, EC 4.3.2.1). Catalysed by argininosuccinate lyase: argH (P8627_03845).

Pyrimidine deoxyribonucleotide biosynthesis, UDP => dTTP (module M00938, partly present):
Step 1: UDP <=> dUDP. Reaction R02018.
Step 2: dUDP <=> dUTP. ATP + dUDP <=> ADP + dUTP (R02331, EC 2.7.4.6). Catalysed by nucleoside-diphosphate kinase: ndk.
Step 3: dUTP <=> dUMP. dUTP + H2O <=> dUMP + Diphosphate (R02100, EC 3.6.1.23). Catalysed by dUTP diphosphatase: dut (P8627_07090).
Step 4: dUMP <=> dTMP. 5,10-Methylenetetrahydrofolate + dUMP + NADPH + H+ <=> Tetrahydrofolate + dTMP + NADP+ (R06613, EC 2.1.1.148). Catalysed by thymidylate synthase (FAD): thyX (P8627_05665).
Step 5: dTMP <=> dTDP. ATP + dTMP <=> ADP + dTDP (R02094, EC 2.7.4.9). Catalysed by dTMP kinase: tmk (P8627_15445).
Step 6: dTDP <=> dTTP. ATP + dTDP <=> ADP + dTTP (R02093, EC 2.7.4.6). Catalysed by nucleoside-diphosphate kinase: ndk.

Deoxyribonucleotide biosynthesis, ADP/GDP/CDP/UDP => dATP/dGTP/dCTP/dUTP (module M00053, partly present):
Step 1: ADP <=> dADP. Reaction R02017.
Step 2: dADP <=> dATP. ATP + dADP <=> ADP + dATP (R01137, EC 2.7.4.6). Catalysed by nucleoside-diphosphate kinase: ndk.
Step 3: New starting compound: GDP <=> dGDP. Reaction R02019.
Step 4: dGDP <=> dGTP. ATP + dGDP <=> ADP + dGTP (R01857, EC 2.7.4.6). Catalysed by nucleoside-diphosphate kinase: ndk.
Step 5: New starting compound: CDP <=> dCDP. Reaction R02024.
Step 6: dCDP <=> dCTP. ATP + dCDP <=> ADP + dCTP (R02326, EC 2.7.4.6). Catalysed by nucleoside-diphosphate kinase: ndk.
Step 7: New starting compound: UDP <=> dUDP. Reaction R02018.
Step 8: dUDP <=> dUTP. Reaction R02331 (ndk), as in step 2 of module M00938.

Guanine ribonucleotide degradation, GMP => Urate (module M00959, partly present):
Step 1: GMP <=> Guanosine. GMP + H2O <=> Guanosine + Orthophosphate (R01227, EC 3.1.3.5). Catalysed by 5'/3'-nucleotidase: surE.
Step 2: Guanosine <=> Guanine. Guanosine + Orthophosphate <=> Guanine + alpha-D-Ribose 1-phosphate (R02147, EC 2.4.2.1). Catalysed by purine-nucleoside phosphorylase: deoD; purine-nucleoside/S-methyl-5'-thioadenosine phosphorylase / adenosine deaminase: pgeF.
Step 3: Guanine <=> Xanthine. Guanine + H2O <=> Xanthine + Ammonia (R01676, EC 3.5.4.3). Catalysed by guanine deaminase: guaD (P8627_01805).
Step 4: Xanthine <=> Urate. Reaction R02103 (P8627_00235), as in step 7 of module M00958.

Ornithine-ammonia cycle (module M00978, partly present):
Step 1: Ammonia <=> L-Glutamine. ATP + L-Glutamate + Ammonia <=> ADP + Orthophosphate + L-Glutamine (R00253, EC 6.3.1.2). Catalysed by glutamine synthetase: glnA (P8627_13715).
Step 2: L-Glutamine <=> Carbamoyl phosphate. 2 ATP + L-Glutamine + HCO3- + H2O <=> 2 ADP + Orthophosphate + L-Glutamate + Carbamoyl phosphate (R00575, EC 6.3.5.5). Catalysed by carbamoyl-phosphate synthase small subunit: carA (P8627_02035).
Step 3: Carbamoyl phosphate <=> L-Citrulline. Carbamoyl phosphate + L-Ornithine <=> Orthophosphate + L-Citrulline (R01398, EC 2.1.3.3). Catalysed by ornithine carbamoyltransferase: argF (P8627_03750).
Step 4: L-Citrulline <=> N-(L-Arginino)succinate. Reaction R01954.
Step 5: N-(L-Arginino)succinate <=> L-Arginine. Reaction R01086 (argH), as in step 8 of module M00845.
Step 6: L-Arginine <=> CO2 + Ammonia. Reaction R13308.

Pyrimidine ribonucleotide biosynthesis, UMP => UDP/UTP,CDP/CTP (module M00052, partly present):
Step 1: UMP <=> UDP. ATP + UMP <=> ADP + UDP (R00158, EC 2.7.4.22). Catalysed by uridylate kinase: pyrH (P8627_00360).
Step 2: UDP <=> UTP. ATP + UDP <=> ADP + UTP (R00156, EC 2.7.4.6). Catalysed by nucleoside-diphosphate kinase: ndk.
Step 3: UTP <=> CTP. Reaction R00571 or R00573.
Step 4: CTP <=> CDP. ATP + CDP <=> ADP + CTP (R00570, EC 2.7.4.6). Catalysed by nucleoside-diphosphate kinase: ndk.

Isoleucine biosynthesis, pyruvate => 2-oxobutanoate (module M00535, partly present):
Step 1: Pyruvate <=> (R)-2-Methylmalate. Reaction R07399.
Step 2: (R)-2-Methylmalate <=> 2-Methylmaleate. (R)-2-Methylmalate <=> 2-Methylmaleate + H2O (R03896, EC 4.2.1.35). Catalysed by 3-isopropylmalate/(R)-2-methylmalate dehydratase large subunit: leuC; 3-isopropylmalate/(R)-2-methylmalate dehydratase small subunit: leuD.
Step 3: 2-Methylmaleate <=> D-erythro-3-Methylmalate. 2-Methylmaleate + H2O <=> D-erythro-3-Methylmalate (R03898, EC 4.2.1.35). Catalysed by 3-isopropylmalate/(R)-2-methylmalate dehydratase large subunit: leuC; 3-isopropylmalate/(R)-2-methylmalate dehydratase small subunit: leuD.
Step 4: D-erythro-3-Methylmalate <=> 2-Oxobutanoate. 2-Oxobutanoate + CO2 + NADH + H+ <=> D-erythro-3-Methylmalate + NAD+ (R00994, EC 1.1.1.85). Catalysed by 3-isopropylmalate dehydrogenase: P8627_01915.

Serine biosynthesis, glycerate-3P => serine (module M00020, partly present):
Step 1: 3-Phospho-D-glycerate <=> 3-Phosphonooxypyruvate. 3-Phospho-D-glycerate + NAD+ <=> 3-Phosphonooxypyruvate + NADH + H+ (R01513, EC 1.1.1.95). Catalysed by D-3-phosphoglycerate dehydrogenase / 2-oxoglutarate reductase: serA (P8627_10725).
Step 2: 3-Phosphonooxypyruvate <=> O-Phospho-L-serine. Reaction R04173.
Step 3: O-Phospho-L-serine <=> L-Serine. O-Phospho-L-serine + H2O <=> L-Serine + Orthophosphate (R00582, EC 3.1.3.3). Catalysed by phosphoserine phosphatase: serB (P8627_10715).

Methionine degradation (module M00035, partly present):
Step 1: L-Methionine <=> S-Adenosyl-L-methionine. Orthophosphate + Diphosphate + S-Adenosyl-L-methionine <=> ATP + L-Methionine + H2O (R00177, EC 2.5.1.6). Catalysed by S-adenosylmethionine synthetase: metK (P8627_03290).
Step 2: S-Adenosyl-L-methionine <=> S-Adenosyl-L-homocysteine. Reaction R04858.
Step 3: S-Adenosyl-L-homocysteine <=> L-Homocysteine. S-Adenosyl-L-homocysteine + H2O <=> Adenosine + L-Homocysteine (R00192, EC 3.13.2.1). Catalysed by adenosylhomocysteinase: ahcY (P8627_10470).
Step 4: L-Serine + L-Homocysteine <=> L-Cystathionine. Reaction R01290.

Polyamine biosynthesis, arginine => agmatine => putrescine => spermidine (module M00133, partly present):
Step 1: L-Arginine <=> Agmatine. Reaction R00566.
Step 2: Agmatine <=> Putrescine. Agmatine + H2O <=> Putrescine + Urea (R01157, EC 3.5.3.11). Catalysed by agmatinase: speB (P8627_16195).
Step 3: New starting compound: S-Adenosyl-L-methionine <=> S-Adenosylmethioninamine. S-Adenosyl-L-methionine + H+ <=> S-Adenosylmethioninamine + CO2 (R00178, EC 4.1.1.50). Catalysed by S-adenosylmethionine decarboxylase: speD (P8627_02235).
Step 4: S-Adenosylmethioninamine + Putrescine <=> Spermidine. Reaction R01920.
